Pathway: Peroxisome - Erwinia pyrifoliae Ep1/96
KEGG pathway epy04146
Organism: Erwinia pyrifoliae Ep1/96 (Prokaryotes > Bacteria > Enterobacteria > Erwinia)
Derived from the reference map by orthology, which does not show that the pathway is active here.
Class: Cellular Processes > Transport and catabolism

Peroxisomes are essential organelles that play a key role in redox signalling and lipid homeostasis. They contribute to many crucial metabolic processes such as fatty acid oxidation, biosynthesis of ether lipids and free radical detoxification. The biogenesis of peroxisomes starts with the early peroxins PEX3, PEX16 and PEX19 and proceeds via several steps. The import of membrane proteins into peroxisomes needs PEX19 for recognition, targeting and insertion via docking at PEX3. Matrix proteins in the cytosol are recognized by peroxisomal targeting signals (PTS) and transported to the docking complex at the peroxisomal membrane. Peroxisomes' deficiencies lead to severe and often fatal inherited peroxisomal disorders (PD). PDs are usually classified in two groups. The first group is disorders of peroxisome biogenesis which include Zellweger syndrome, and the second group is single peroxisomal enzyme deficiencies.

Genes:
- icd (EpC_20880): Isocitrate dehydrogenase [NADP] [K00031; EC 1.1.1.42]
- fadD (EpC_16110): Long chain fatty acid CoA-ligase [K01897; EC 6.2.1.3]
- nudC (EpC_02630): NADH pyrophosphatase [K03426; EC 3.6.1.22]
- EpC_18200: Catalase [K03781; EC 1.11.1.6]
- sodA (EpC_36430): Manganese superoxide dismutase [K04564; EC 1.15.1.1]
